# Carbon fixation pathways in prokaryotes - Bifidobacterium longum subsp. infantis ATCC 15697 (JGI)
KEGG pathway bln00720
Organism: Bifidobacterium longum subsp. infantis ATCC 15697 (JGI) (Prokaryotes > Bacteria > Actinomycetota > Bifidobacterium)
Projected from a reference pathway through KEGG orthologs, so not all of it need apply to this organism.
Class: Metabolism > Energy metabolism

Carbon fixation is an important pathway for autotrophs living in various environments. Plants and cyanobacteria fix CO2 as organic compounds using solar energy mainly by the reductive pentose phosphate cycle (also called Calvin cycle, Calvin-Benson cycle, or Calvin-Benson-Bassham cycle). There are, at least, five additional carbon fixation pathways known to exist in autotrophic bacteria and archaea, which differ in reducing compounds, energy source, and oxygen sensitivity of enzymes. (i) The reductive citric acid cycle (Arnon-Buchanan cycle) is found in microaerophiles and anaerobes, such as green sulfur bacteria. In one complete turn of this cycle, four molecules of CO2 are fixed by the enzymes that are sensitive to oxygen, resulting in the production of one molecule of oxaloacetate, which is itself an intermediate of the cycle. (ii) The reductive acetyl-CoA pathway (Wood-Ljungdahl pathway) is found in strictly anaerobic bacteria and archaea (Proteobacteria, Planctomycetes, Spirochaetes, and Euryarchaeota), some of which are methane-forming. A bifunctional enzyme, carbon monoxide dehydrogenase/acetyl-CoA synthase, catalyzes the reactions from CO2 to CO and from CO2 to a methyl group, and then to generate acetyl-CoA. (iii) The 3-hydroxypropionate bicycle is found in some green non-sulphur bacteria of the family Chloroflexaceae. In one complete turn of this bicycle, three molecules of bicarbonate are converted into one molecule of pyruvate. In addition, this bicycle provides the secondary benefit of useful intermediates for biosynthesis: acetyl-CoA, glyoxylate, and succinyl-CoA. (iv) The hydroxypropionate-hydroxybutyrate cycle is found in aerobic Crenarchaeota, Acidianus, Metallosphaera, and Sulfolobales. Some of the intermediates and the carboxylation reactions are the same as in the 3-hydroxypropionate bicycle. One complete turn of this cycle generates two molecules of acetyl-CoA, one of which is reutilized in the the cycle and the other is removed for cell material biosynthesis. (v) The dicarboxylate-hydroxybutyrate cycle was named after its intermediates: succinate (a kind of dicarboxylate) and hydroxybutyrate. This cycle has been found only in Ignicoccus hospitals, a strictly anaerobic hyperthermophilic archaea. Recent genome study suggests that this cycle may exist in Desulfurococcales (to which Ignicoccus belongs) and Thermoproteales (a taxon close to the origin of archaea). The first half of the cycle, from acetyl-CoA to succinate-CoA, corresponds to the reductive citric acid cycle and the latter half of the cycle, from succinate-CoA to two molecules of acetyl-CoA, corresponds to the hydroxypropionate-hydroxybutyrate cycle.

## Phosphate acetyltransferase-acetate kinase pathway, acetyl-CoA => acetate (module M00579, complete in this genome)
1) Acetyl-CoA <=> Acetyl phosphate. Acetyl-CoA + Orthophosphate <=> CoA + Acetyl phosphate (R00230, EC 2.3.1.8). Catalysed by phosphate acetyltransferase: Blon_1730.
2) Acetyl phosphate <=> Acetate. ATP + Acetate <=> ADP + Acetyl phosphate (R00315, EC 2.7.2.1). Catalysed by acetate kinase: Blon_1731.

## Further reactions
* Succinate <=> Fumarate. Quinone + Succinate <=> Hydroquinone + Fumarate (R02164, EC 1.3.5.1). Catalysed by succinate dehydrogenase flavoprotein subunit: Blon_1701; succinate dehydrogenase iron-sulfur subunit: Blon_1702.
* Phosphoenolpyruvate => Oxaloacetate. Orthophosphate + Oxaloacetate <=> H2O + Phosphoenolpyruvate + CO2 (R00345, EC 4.1.1.31). Catalysed by phosphoenolpyruvate carboxylase: Blon_0059.
* Succinate => Succinyl-CoA. ATP + Succinate + CoA <=> ADP + Orthophosphate + Succinyl-CoA (R00405, EC 6.2.1.5). Catalysed by succinyl-CoA synthetase alpha subunit: Blon_1162; succinyl-CoA synthetase beta subunit: Blon_1161.
* 2-Oxoglutarate => Isocitrate. Isocitrate + NADP+ <=> 2-Oxoglutarate + CO2 + NADPH + H+ (R00267, EC 1.1.1.42). Catalysed by isocitrate dehydrogenase: Blon_1051.
* Isocitrate => cis-Aconitate. Isocitrate <=> cis-Aconitate + H2O (R01900, EC 4.2.1.3). Catalysed by aconitate hydratase: Blon_0932.
* cis-Aconitate => Citrate. Citrate <=> cis-Aconitate + H2O (R01325, EC 4.2.1.3). Catalysed by aconitate hydratase: Blon_0932.
* Formate + Tetrahydrofolate => 10-Formyltetrahydrofolate. Tetrahydrofolate + Formate + ATP <=> ADP + Orthophosphate + 10-Formyltetrahydrofolate (R00943, EC 6.3.4.3). Catalysed by formate--tetrahydrofolate ligase: Blon_0181.
* 10-Formyltetrahydrofolate => 5,10-Methenyltetrahydrofolate. 5,10-Methenyltetrahydrofolate + H2O <=> 10-Formyltetrahydrofolate + H+ (R01655, EC 3.5.4.9). Catalysed by methylenetetrahydrofolate dehydrogenase (NADP+) / methenyltetrahydrofolate cyclohydrolase: Blon_1755.
* 5,10-Methenyltetrahydrofolate => 5,10-Methylenetetrahydrofolate. 5,10-Methylenetetrahydrofolate + NADP+ <=> 5,10-Methenyltetrahydrofolate + NADPH (R01220, EC 1.5.1.5). Catalysed by methylenetetrahydrofolate dehydrogenase (NADP+) / methenyltetrahydrofolate cyclohydrolase: Blon_1755.
* 5,10-Methylenetetrahydrofolate => 5-Methyltetrahydrofolate. 5-Methyltetrahydrofolate + NAD+ <=> 5,10-Methylenetetrahydrofolate + NADH + H+ (R07168, EC 1.5.1.54). Catalysed by methylenetetrahydrofolate reductase (NADH): Blon_1454.

## Modules complete in this genome
* Phosphate acetyltransferase-acetate kinase pathway, acetyl-CoA => acetate (M00579)
